2014_05_30_model (marichards/methanococcus): Propanoate metabolism
Organism: an organism or community that the file does not name
4 reactions and 1 gene.
The model file names no subsystems; reactions are grouped by the subsystem or pathway that their identifiers have in BiGG, VMH, KEGG or MetaCyc, so a group may be only a fragment of its pathway.

- CoA + Propionyladenylate => AMP + Propionyl-CoA in the cytosol. Propinol adenylate:CoA ligase (AMP-forming) (EC 6.2.1.1, 6.2.1.17), encoded by mmp0148.
- CoA + ATP + Propionate <=> Phosphate + ADP + Propionyl-CoA in the cytosol. Propanoate:CoA ligase (ADP-forming) (EC 6.2.1.13), encoded by mmp0148.
- PPi + Propionyladenylate => H + ATP + Propionate in the cytosol. Propanoate:CoA ligase (AMP-forming) (EC 6.2.1.1, 6.2.1.17), encoded by mmp0148.
- Acetyl-CoA + Oxaloacetate => Pyruvate + Malonyl-CoA in the cytosol. Malonyl-CoA:pyruvate carboxyltransferase (EC 2.1.3.1), no gene assigned.